TCA Cycle (SMP0509263)

Organism: Escherichia coli (strain ATCC 8739 / DSM 1576 / Crooks)
Category: Metabolite Pathway / Metabolic
Propagated by homology from SMP0000802

Summary
The citric acid cycle (also named tricarboxylic acid (TCA) cycle or the Krebs cycle), is a collection of 9 enzyme-catalyzed chemical reactions that occur in all living cells undergoing aerobic respiration. The citric acid cycle itself was officially identified in 1937 by Hans Adolf Krebs, who received the Nobel Prize for this discovery in 1953. In eukaryotes, the citric acid cycle occurs in the mitochondria. In prokaryotes, the TCA cycle occurs in the cytoplasm. The TCA cycle starts with acetyl-CoA, which is the “fuel†for the entire cycle. This important molecule comes from the breakdown of glycogen (a stored form of glucose), fats, and many amino acids. At beginning, acetyl-CoA first transfers its 2-carbon acetyl group to the 4-carbon acceptor compound called oxaloacetate to form the 6-carbon compound (citrate) for which the cycle is named. The resulting citrate will have numbers of chemical transformations, whereby it loses one carboxyl group (leading to the 5-carbon compound called alpha-ketoglutarate) and then a second carboxyl group (leading to the 4-carbon compound called succinate). Succinate molecule is further oxidized to fumarate, then malate and finally oxaloacetate. The regeneration of the 4-carbon oxaloacetate, allows the TCA cycle to continue. Oxidation step generates energy that is transferring energy-rich electrons for NAD+ to form NADH in TCA cycle. Each acetyl group will generate 3 NADH in TCA cycle.

References
PMID 9421904, PMID 1541275, PMID 9097039, PMID 8202364, PMID 9278503, PMID 16738553, PMID 9352899, PMID 3112144, PMID 8905232, PMID 6376123, PMID 6376124, PMID 6352260, PMID 3002435, PMID 9097040